photorespiration in Arabidopsis thaliana
Subsystem of Arnold2014_fum2_Cold_Loopless_Rmin (HAHerrmann/FluxSamplingCol0Fum2), a genome-scale metabolic model of Arabidopsis thaliana. It holds 11 reactions and 29 genes.

reaction | equation | compartment | EC | gene rule | PMID
RuBisCO | O2, oxygen + Ribulose 1,5-bisphosphate -> 2 H+, proton + 2-Phosphoglycolate + 3-Phosphoglycerate | chloroplast | 4.1.1.39 | 8*(rbcL) and 8*(RBCS1B or RBCS2B or RBCS1A or RBCS3B) | -
PGCA phosphorylase | H2O, water + 2-Phosphoglycolate -> Orthophosphate + Glycolate | chloroplast | 3.1.3.18 | PGLP1 or AT5G36790 or PGLP2 | -
Catalase | 2 Hydrogen peroxide -> 2 H2O, water + O2, oxygen | peroxisome | 1.11.1.6 | 4*(CAT3 or CAT1 or CAT2) | -
GCA oxidase | O2, oxygen + Glycolate -> Glyoxylate + Hydrogen peroxide | peroxisome | 1.1.3.15 | GOX1 or GOX2 or HAOX2 or GOX3 | -
Mal dehydrogenase | NAD+ + Malate <-> NADH + Oxaloacetate + H+, proton | peroxisome | 1.1.1.37 | PMDH1 or PMDH2 | -
GCEA dehydrogenase | Hydroxypyruvate + H+, proton + NADH -> Glycerate + NAD+ | peroxisome | 1.1.1.29 | HPR | -
GCEA kinase | ATP + Glycerate -> H+, proton + ADP + 3-Phosphoglycerate | chloroplast | 2.7.1.31 | AT1G80380 | -
Gly dehydrogenase | Glycine + Lipoylprotein + H+, proton -> CO2, carbon dioxide + Aminomethyldihydrolipoylprotein | mitochondrion | 1.4.4.2 | 2*(GLDP1 or GLDP2) | -
Aminomethyltransferase | Aminomethyldihydrolipoylprotein + 5,6,7,8-Tetrahydrofolate -> Ammonia + Dihydrolipolprotein + 5,10-Methylenetetrahydrofolate | mitochondrion | 2.1.2.10 | AT1G11860 | -
DHL dehydrogenase | NAD+ + Dihydrolipolprotein -> NADH + H+, proton + Lipoylprotein | mitochondrion | 1.8.1.4 | 2*(mtLPD1 or mtLPD2) | -
Gly hydroxymethyltransferase | H2O, water + Glycine + 5,10-Methylenetetrahydrofolate <-> 5,6,7,8-Tetrahydrofolate + Serine | mitochondrion | 2.1.2.1 | 4*(SHM1 or SHM2) | -